Pathway: Citrate cycle (TCA cycle) - Methylophilus sp. DW102
KEGG pathway medz00020
Organism: Methylophilus sp. DW102 (Prokaryotes > Bacteria > Betaproteobacteria > Methylophilus)
Genes are placed on KEGG's reference pathway by orthology. The organism may not use every step.
Only part of this genome's gene assignments is listed here.
Class: Metabolism > Carbohydrate metabolism

The citrate cycle (TCA cycle, Krebs cycle) is an important aerobic pathway for the final steps of the oxidation of carbohydrates and fatty acids. The cycle starts with acetyl-CoA, the activated form of acetate, derived from glycolysis and pyruvate oxidation for carbohydrates and from beta oxidation of fatty acids. The two-carbon acetyl group in acetyl-CoA is transferred to the four-carbon compound of oxaloacetate to form the six-carbon compound of citrate. In a series of reactions two carbons in citrate are oxidized to CO2 and the reaction pathway supplies NADH for use in the oxidative phosphorylation and other metabolic processes. The pathway also supplies important precursor metabolites including 2-oxoglutarate. At the end of the cycle the remaining four-carbon part is transformed back to oxaloacetate. According to the genome sequence data, many organisms seem to lack genes for the full cycle, but contain genes for specific segments.

Citrate cycle, first carbon oxidation, oxaloacetate => 2-oxoglutarate (module M00010, complete in this genome):
(1) Oxaloacetate + Acetyl-CoA <=> Citrate. Citrate + CoA <=> Acetyl-CoA + H2O + Oxaloacetate (R00351, EC 2.3.3.1, 2.3.3.5). Catalysed by citrate synthase: gltA (MTDW_02230); 2-methylcitrate synthase: prpC (MTDW_11140).
(2) Citrate <=> Isocitrate. Citrate <=> cis-Aconitate + H2O (R01325, EC 4.2.1.3). Catalysed by aconitate hydratase 2 / 2-methylisocitrate dehydratase: acnB (MTDW_11310). Then: Isocitrate <=> cis-Aconitate + H2O (R01900, EC 4.2.1.3). Catalysed by aconitate hydratase 2 / 2-methylisocitrate dehydratase: acnB. Alternatively: Citrate <=> Isocitrate (R01324, EC 4.2.1.3). Catalysed by aconitate hydratase 2 / 2-methylisocitrate dehydratase: acnB.
(3) Isocitrate => 2-Oxoglutarate. Isocitrate + NADP+ <=> Oxalosuccinate + NADPH + H+ (R01899, EC 1.1.1.42). Catalysed by isocitrate dehydrogenase: icd (MTDW_09230). Then: Oxalosuccinate <=> 2-Oxoglutarate + CO2 (R00268, EC 1.1.1.42). Catalysed by isocitrate dehydrogenase: icd. Alternatively: Isocitrate + NADP+ <=> 2-Oxoglutarate + CO2 + NADPH + H+ (R00267, EC 1.1.1.42). Catalysed by isocitrate dehydrogenase: icd.

Pyruvate oxidation, pyruvate => acetyl-CoA (module M00307, complete in this genome):
(1) Pyruvate + Thiamin diphosphate => 2-(alpha-Hydroxyethyl)thiamine diphosphate. Pyruvate + Thiamin diphosphate <=> 2-(alpha-Hydroxyethyl)thiamine diphosphate + CO2 (R00014, EC 1.2.4.1). Catalysed by pyruvate dehydrogenase E1 component: aceE (MTDW_09840).
(2) 2-(alpha-Hydroxyethyl)thiamine diphosphate + Enzyme N6-(lipoyl)lysine <=> [Dihydrolipoyllysine-residue acetyltransferase] S-acetyldihydrolipoyllysine + Thiamin diphosphate (R03270, EC 1.2.4.1). Catalysed by pyruvate dehydrogenase E1 component: aceE.
(3) [Dihydrolipoyllysine-residue acetyltransferase] S-acetyldihydrolipoyllysine <=> Acetyl-CoA + Enzyme N6-(dihydrolipoyl)lysine. Acetyl-CoA + Enzyme N6-(dihydrolipoyl)lysine <=> CoA + [Dihydrolipoyllysine-residue acetyltransferase] S-acetyldihydrolipoyllysine (R02569, EC 2.3.1.12). Catalysed by pyruvate dehydrogenase E2 component (dihydrolipoyllysine-residue acetyltransferase): aceF (MTDW_09830).
Alternative to steps 1-3: Pyruvate => Acetyl-CoA. Pyruvate + CoA + NAD+ <=> Acetyl-CoA + CO2 + NADH + H+ (R00209, EC 1.2.1.104). Catalysed by pyruvate dehydrogenase E1 component: aceE; dihydrolipoyl dehydrogenase: lpdA (MTDW_09750); pyruvate dehydrogenase E2 component (dihydrolipoyllysine-residue acetyltransferase): aceF.
(4) Enzyme N6-(dihydrolipoyl)lysine <=> Enzyme N6-(lipoyl)lysine. Enzyme N6-(dihydrolipoyl)lysine + NAD+ <=> Enzyme N6-(lipoyl)lysine + NADH + H+ (R07618, EC 1.8.1.4). Catalysed by dihydrolipoyl dehydrogenase: lpdA.

Citrate cycle (TCA cycle, Krebs cycle) (module M00009, partly present):
(1) Acetyl-CoA + Oxaloacetate <=> Citrate. Reaction R00351 (gltA, prpC), as in step 1 of module M00010.
(2) Citrate <=> Isocitrate. Reaction R01325 (acnB), as in step 2 of module M00010. Then: Reaction R01900 (acnB), as in step 2 of module M00010. Alternatively: Reaction R01324 (acnB), as in step 2 of module M00010.
(3) Isocitrate => 2-Oxoglutarate. Reaction R01899 (icd), as in step 3 of module M00010. Then: Reaction R00268 (icd), as in step 3 of module M00010. Alternatively: Reaction R00267 (icd), as in step 3 of module M00010.
(4) 2-Oxoglutarate + Enzyme N6-(lipoyl)lysine => [Dihydrolipoyllysine-residue succinyltransferase] S-succinyldihydrolipoyllysine. Reaction R00621 then R03316 or R01700.
(5) [Dihydrolipoyllysine-residue succinyltransferase] S-succinyldihydrolipoyllysine <=> Succinyl-CoA + Enzyme N6-(dihydrolipoyl)lysine. Reaction R02570.
(6) Enzyme N6-(dihydrolipoyl)lysine <=> Enzyme N6-(lipoyl)lysine. Reaction R07618 (lpdA), as in step 4 of module M00307.
(7) Succinyl-CoA <=> Succinate. ATP + Succinate + CoA <=> ADP + Orthophosphate + Succinyl-CoA (R00405, EC 6.2.1.5). Catalysed by succinyl-CoA synthetase alpha subunit: sucD (MTDW_20090); succinyl-CoA synthetase beta subunit: sucC (MTDW_20080).
(8) Succinate <=> Fumarate. Quinone + Succinate <=> Hydroquinone + Fumarate (R02164, EC 1.3.5.1). Catalysed by succinate dehydrogenase flavoprotein subunit: sdhA (MTDW_11230); succinate dehydrogenase iron-sulfur subunit: MTDW_11240; succinate dehydrogenase cytochrome b subunit: sdhC (MTDW_11210); succinate dehydrogenase membrane anchor subunit: sdhD (MTDW_11220).
(9) Fumarate <=> (S)-Malate. (S)-Malate <=> Fumarate + H2O (R01082, EC 4.2.1.2). Catalysed by fumarate hydratase, class I: MTDW_11290.
(10) (S)-Malate => Oxaloacetate. (S)-Malate + Quinone <=> Oxaloacetate + Hydroquinone (R00361, EC 1.1.5.4). Catalysed by malate dehydrogenase (quinone): mqo (MTDW_13230).

Further reactions:
Pyruvate => Oxaloacetate. ATP + Pyruvate + HCO3- <=> ADP + Orthophosphate + Oxaloacetate (R00344, EC 6.4.1.1). Catalysed by pyruvate carboxylase subunit A: MTDW_15310; pyruvate carboxylase subunit B: oadA (MTDW_15320).

Modules complete in this genome:
Citrate cycle, first carbon oxidation, oxaloacetate => 2-oxoglutarate (M00010)
Pyruvate oxidation, pyruvate => acetyl-CoA (M00307)
Methylcitrate cycle (M00982)
